Pathway: Fructose and mannose metabolism - Escherichia coli O45:K1:H7 S88 (ExPEC)
KEGG pathway ecz00051
Organism: Escherichia coli O45:K1:H7 S88 (ExPEC) (Prokaryotes > Bacteria > Enterobacteria > Escherichia)
Genes are placed on KEGG's reference pathway by orthology. The organism may not use every step.
Class: Metabolism > Carbohydrate metabolism

GDP-Man biosynthesis, Fru-6P => GDP-Man (module M01000, complete in this genome):
Step 1: D-Fructose 6-phosphate <=> D-Mannose 6-phosphate. D-Mannose 6-phosphate <=> D-Fructose 6-phosphate (R00772, EC 5.3.1.8). Catalysed by mannose-6-phosphate isomerase: manA (ECS88_1659).
Step 2: D-Mannose 6-phosphate <=> D-Mannose 1-phosphate (R01818, EC 5.4.2.8). Catalysed by phosphomannomutase: cpsG (ECS88_2145).
Step 3: D-Mannose 1-phosphate => GDP-mannose. GTP + D-Mannose 1-phosphate <=> Diphosphate + GDP-mannose (R00885, EC 2.7.7.13). Catalysed by mannose-1-phosphate guanylyltransferase: cpsB (ECS88_2146).

GDP-L-Fuc biosynthesis, GDP-Man => GDP-L-Fuc (module M01016, complete in this genome):
Step 1: GDP-mannose => GDP-4-dehydro-6-deoxy-D-mannose. GDP-mannose <=> GDP-4-dehydro-6-deoxy-D-mannose + H2O (R00888, EC 4.2.1.47). Catalysed by GDPmannose 4,6-dehydratase: gmd (ECS88_2150).
Step 2: GDP-4-dehydro-6-deoxy-D-mannose => GDP-L-fucose. GDP-L-fucose + NADP+ <=> GDP-4-dehydro-6-deoxy-D-mannose + NADPH + H+ (R05692, EC 1.1.1.271). Catalysed by GDP-L-fucose synthase: fcl (ECS88_2149).

Further reactions:
  D-Fructose => D-Fructose 6-phosphate. ATP + D-Fructose <=> ADP + D-Fructose 6-phosphate (R00760, EC 2.7.1.4). Catalysed by fructokinase: mak (ECS88_0389), ECS88_4073.
  D-Fructose 6-phosphate => D-Fructose 1,6-bisphosphate. ATP + D-Fructose 6-phosphate <=> ADP + D-Fructose 1,6-bisphosphate (R00756, EC 2.7.1.11). Catalysed by 6-phosphofructokinase 1: pfkA (ECS88_4366); 6-phosphofructokinase 2: pfkB (ECS88_1775).
  D-Fructose 1,6-bisphosphate => D-Fructose 6-phosphate. D-Fructose 1,6-bisphosphate + H2O <=> D-Fructose 6-phosphate + Orthophosphate (R00762, EC 3.1.3.11). Catalysed by fructose-1,6-bisphosphatase II: glpX (ECS88_4375); fructose-1,6-bisphosphatase I: fbp (ECS88_4822).
  D-Fructose 1,6-bisphosphate <=> D-Glyceraldehyde 3-phosphate. D-Fructose 1,6-bisphosphate <=> Glycerone phosphate + D-Glyceraldehyde 3-phosphate (R01068, EC 4.1.2.13). Catalysed by fructose-bisphosphate aldolase, class II: fbaA (ECS88_3201), ECS88_4074, ECS88_4075; fructose-bisphosphate aldolase, class I: fbaB (ECS88_2239).
  D-Glyceraldehyde 3-phosphate <=> Glycerone phosphate (R01015, EC 5.3.1.1). Catalysed by triosephosphate isomerase (TIM): tpiA (ECS88_4369).
  D-Fructose 1-phosphate <=> Glycerone phosphate + D-Glyceraldehyde (R02568, EC 4.1.2.13). Catalysed by fructose-bisphosphate aldolase, class II: fbaA, ECS88_4074, ECS88_4075; fructose-bisphosphate aldolase, class I: fbaB.
  D-Fructose 1-phosphate => D-Fructose 1,6-bisphosphate. ATP + D-Fructose 1-phosphate <=> ADP + D-Fructose 1,6-bisphosphate (R13203, EC 2.7.1.56). Catalysed by 1-phosphofructokinase: fruK (ECS88_2316).
  D-Fructose => D-Fructose 1-phosphate. Protein N(pi)-phospho-L-histidine + D-Fructose <=> Protein histidine + D-Fructose 1-phosphate (R03232, EC 2.7.1.202). Catalysed by fructose PTS system EIIA component: ECS88_4078; fructose PTS system EIIB component: ECS88_4077; fructose PTS system EIIBC or EIIC component: fruA (ECS88_2315), ECS88_4076.
  D-Mannose => D-Mannose 6-phosphate. Protein N(pi)-phospho-L-histidine + D-Mannose <=> Protein histidine + D-Mannose 6-phosphate (R02630, EC 2.7.1.191). Catalysed by mannose PTS system EIIAB component: manX (ECS88_1869); mannose PTS system EIIC component: manY (ECS88_1870); mannose PTS system EIID component: manZ (ECS88_1871).
  2-(alpha-D-Mannosyl)-3-phosphoglycerate => 2-O-(alpha-D-Mannosyl)-D-glycerate. 2-(alpha-D-Mannosyl)-3-phosphoglycerate + H2O <=> 2-O-(alpha-D-Mannosyl)-D-glycerate + Orthophosphate (R05790, EC 3.1.3.70). Catalysed by mannosyl-3-phosphoglycerate phosphatase: yedP (ECS88_2008).
  L-Rhamnose <=> L-Rhamnulose (R02437, EC 5.3.1.14). Catalysed by L-rhamnose isomerase: rhaA (ECS88_4350).
  L-Rhamnulose => L-Rhamnulose 1-phosphate. ATP + L-Rhamnulose <=> ADP + L-Rhamnulose 1-phosphate (R03014, EC 2.7.1.5). Catalysed by rhamnulokinase: rhaB (ECS88_4351).
  L-Rhamnulose 1-phosphate => (S)-Lactaldehyde + Glycerone phosphate. L-Rhamnulose 1-phosphate <=> Glycerone phosphate + (S)-Lactaldehyde (R02263, EC 4.1.2.19). Catalysed by rhamnulose-1-phosphate aldolase: rhaD (ECS88_4349).
  L-Rhamnonate => 2-Dehydro-3-deoxy-L-rhamnonate. L-Rhamnonate <=> 2-Dehydro-3-deoxy-L-rhamnonate + H2O (R03774, EC 4.2.1.90). Catalysed by L-rhamnonate dehydratase: yfaW (ECS88_2396).
  2-Dehydro-3-deoxy-L-rhamnonate => (S)-Lactaldehyde. 2-Dehydro-3-deoxy-L-rhamnonate <=> (S)-Lactaldehyde + Pyruvate (R02261, EC 4.1.2.53). Catalysed by 2-dehydro-3-deoxy-L-rhamnonate aldolase: yfaU (ECS88_2393).
  D-Sorbitol <=> D-Fructose. D-Sorbitol + NAD+ <=> D-Fructose + NADH + H+ (R00875, EC 1.1.1.14). Catalysed by L-iditol 2-dehydrogenase: ydjJ (ECS88_1826).
  alpha-D-Glucose <=> D-Fructose (R00878, EC 5.3.1.5). Catalysed by xylose isomerase: xylA (ECS88_3983).
  D-Sorbitol => Sorbitol 6-phosphate. Protein N(pi)-phospho-L-histidine + D-Sorbitol <=> Protein histidine + Sorbitol 6-phosphate (R05820, EC 2.7.1.198). Catalysed by glucitol/sorbitol PTS system EIIA component: srlB (ECS88_2967); glucitol/sorbitol PTS system EIIB component: srlE (ECS88_2966); glucitol/sorbitol PTS system EIIC component: srlA (ECS88_2965).
  Sorbitol 6-phosphate <=> Sorbose 1-phosphate. Sorbitol 6-phosphate + NADP+ <=> Sorbose 1-phosphate + NADPH + H+ (R03234, EC 1.1.1.-). Catalysed by L-sorbose 1-phosphate reductase: ECS88_4488, yggP (ECS88_3213).
  Sorbitol 6-phosphate <=> D-Fructose 6-phosphate. Sorbitol 6-phosphate + NAD+ <=> D-Fructose 6-phosphate + NADH + H+ (R07133, EC 1.1.1.140). Catalysed by sorbitol-6-phosphate 2-dehydrogenase: srlD (ECS88_2968), ECS88_4493.
  L-Fucose <=> L-Fuculose (R03163, EC 5.3.1.25, 5.3.1.3). Catalysed by L-fucose/D-arabinose isomerase: fucI (ECS88_3071).
  L-Fuculose => L-Fuculose 1-phosphate. ATP + L-Fuculose <=> ADP + L-Fuculose 1-phosphate (R03241, EC 2.7.1.51). Catalysed by L-fuculokinase: fucK (ECS88_3072).
  L-Fuculose 1-phosphate => (S)-Lactaldehyde + Glycerone phosphate. L-Fuculose 1-phosphate <=> Glycerone phosphate + (S)-Lactaldehyde (R02262, EC 4.1.2.17). Catalysed by L-fuculose-phosphate aldolase: fucA (ECS88_3069), mtnB (ECS88_4903).
  D-Allose => D-Allose 6-phosphate. ATP + D-Allose <=> ADP + D-Allose 6-phosphate (R03576, EC 2.7.1.55). Catalysed by allose kinase: alsK (ECS88_4584).
  D-Allose 6-phosphate <=> D-Allulose 6-phosphate (R09030, EC 5.3.1.6). Catalysed by ribose 5-phosphate isomerase B: rpiB (ECS88_4591).
  D-Allulose 6-phosphate <=> D-Fructose 6-phosphate (R09031, EC 5.1.3.-). Catalysed by D-allulose-6-phosphate 3-epimerase: alsE (ECS88_4585).
  L-Sorbose => Sorbose 1-phosphate. Protein N(pi)-phospho-L-histidine + L-Sorbose <=> Protein histidine + Sorbose 1-phosphate (R04076, EC 2.7.1.206). Catalysed by sorbose PTS system EIIA component: ECS88_4492; sorbose PTS system EIIB component: ECS88_4491; sorbose PTS system EIIC component: ECS88_4490; sorbose PTS system EIID component: ECS88_4489.
  D-Mannitol 1-phosphate <=> D-Fructose 6-phosphate. D-Mannitol 1-phosphate + NAD+ <=> D-Fructose 6-phosphate + NADH + H+ (R00758, EC 1.1.1.17). Catalysed by mannitol-1-phosphate 5-dehydrogenase: mtlD (ECS88_4013).
  D-Mannitol 1-phosphate <=> Mannitol. D-Mannitol 1-phosphate + H2O <=> Mannitol + Orthophosphate (R02167, EC 3.1.3.22). Catalysed by mannitol-1-/sugar-/sorbitol-6-phosphatase: yfbT (ECS88_2440); mannitol-1-/sugar-/sorbitol-6-/2-deoxyglucose-6-phosphatase: yniC (ECS88_1779).
  Mannitol => D-Mannitol 1-phosphate. Protein N(pi)-phospho-L-histidine + Mannitol <=> Protein histidine + D-Mannitol 1-phosphate (R02704, EC 2.7.1.197). Catalysed by mannitol PTS system EIIA component: cmtB (ECS88_3215); mannitol PTS system EIICBA or EIICB component: cmtA (ECS88_3214), mtlA (ECS88_4012).

Compounds on the reference map, across all species:
D-Fructose 6-phosphate; D-Fructose; GDP-mannose; Glycerone phosphate; D-Glyceraldehyde 3-phosphate; D-Mannose; (S)-Lactate; L-Sorbose; alpha-D-Glucose; D-Mannose 6-phosphate; GDP-L-fucose; D-Fructose 1,6-bisphosphate; Mannitol; (S)-Lactaldehyde; Mannan; L-Rhamnose; D-Glyceraldehyde; D-Mannose 1-phosphate; D-Mannitol 1-phosphate; beta-D-Fructose 2,6-bisphosphate; D-Sorbitol; L-Rhamnulose; GDP-D-mannuronate; L-Fucose; D-Fructose 1-phosphate; Sorbitol 6-phosphate; L-Fuculose 1-phosphate; L-Rhamnulose 1-phosphate; GDP-4-dehydro-6-deoxy-D-mannose; Fructan; D-Allose; L-Fuconate; L-Fuculose; (Alginate)n; L-Rhamnonate; L-Rhamnofuranose; 1,4-beta-D-Mannan; Sorbose 1-phosphate; D-Allose 6-phosphate; GDP-6-deoxy-D-talose; L-Fucose 1-phosphate; L-Rhamnono-1,4-lactone; GDP-6-deoxy-D-mannose; beta-D-Fructose 2-phosphate; 2-Dehydro-3-deoxy-L-fuconate; 2-Dehydro-3-deoxy-L-rhamnonate; (beta-D-Mannuronate)n; Oligouronide with 4-deoxy-alpha-L-erythro-hex-4-enopyranuronosyl group; ADP-mannose; 2-(alpha-D-Mannosyl)-3-phosphoglycerate; 2-O-(alpha-D-Mannosyl)-D-glycerate; L-Fucono-1,5-lactone; D-Allulose 6-phosphate; 2,4-Diketo-3-deoxy-L-fuconate; beta-L-Fucopyranose

Modules complete in this genome:
  GDP-L-Fuc biosynthesis, GDP-Man => GDP-L-Fuc (M01016)
  GDP-Man biosynthesis, Fru-6P => GDP-Man (M01000)

Related pathways:
  Glycolysis / Gluconeogenesis; Galactose metabolism; Ascorbate and aldarate metabolism; Amino sugar and nucleotide sugar metabolism; Pyruvate metabolism
